cob(II)yrinate a,c-diamide biosynthesis I (early cobalt insertion) in an organism or community that the file does not name
Subsystem of filtered-Reactions.tbl (DriesClose/Validation-PaRMMoSaHN), a genome-scale metabolic model of an organism or community that the file does not name. It holds 5 reactions and 3 genes.

1. S-Adenosyl-L-methionine:uroporphyrin-III C-methyltransferase, EC 2.1.1.107
   2 S-Adenosyl-L-methionine + UroporphyrinogenIII <-> H+ + 2 S-Adenosyl-homocysteine + Precorrin 2  (cytosol)
   Genes: KMAKEL_00620

2. S-adenosyl-L-methionine:uroporphyrinogen-III C-methyltransferase, EC 2.1.1.107
   S-Adenosyl-L-methionine + UroporphyrinogenIII <-> H+ + S-Adenosyl-homocysteine + Precorrin 1  (cytosol)
   Genes: KMAKEL_00620

3. S-adenosyl-L-methionine:precorrin-1 C-methyltransferase, EC 2.1.1.107
   S-Adenosyl-L-methionine + Precorrin 1 <-> S-Adenosyl-homocysteine + Precorrin 2  (cytosol)
   Genes: KMAKEL_00620

4. S-adenosyl-L-methionine:cobalt-precorrin-5B (C1)-methyltransferase, EC 2.1.1.195
   S-Adenosyl-L-methionine + Cobalt-precorrin 5B <-> S-Adenosyl-homocysteine + Cobalt-precorrin 6  (cytosol)
   Genes: KMAKEL_00745

5. cobyrinate:L-glutamine amido-ligase (ADP-forming), EC 6.3.5.11
   2 H2O + 2 ATP + 2 L-Glutamine + Cobyrinate -> 2 H+ + 2 ADP + 2 Phosphate + 2 L-Glutamate + Cob(II)yrinate diamide  (cytosol)
   Genes: KMAKEL_00720